Cardiolipin Biosynthesis CL(a-13:0/i-24:0/i-13:0/i-21:0) (SMP0048940, PW049848)

Organism: Homo sapiens
Category: Disease

Summary:
Cardiolipin (CL) is an important component of the inner mitochondrial membrane where it constitutes about 20% of the total lipid composition. It is essential for the optimal function of numerous enzymes that are involved in mitochondrial energy metabolism. (Wikipedia) Cardiolipin biosynthesis occurs mainly in the mitochondria, but there also exists an alternative synthesis route for CDP-diacylglycerol that takes place in the endoplasmic reticulum. This second route may supplement this pathway. All membrane-localized enzymes are coloured dark green in the image. First, dihydroxyacetone phosphate (or glycerone phosphate) from glycolysis is used by the cytosolic enzyme glycerol-3-phosphate dehydrogenase [NAD(+)] to synthesize sn-glycerol 3-phosphate. Second, the mitochondrial outer membrane enzyme glycerol-3-phosphate acyltransferase esterifies an acyl-group to the sn-1 position of sn-glycerol 3-phosphate to form 1-acyl-sn-glycerol 3-phosphate (lysophosphatidic acid or LPA). Third, the enzyme 1-acyl-sn-glycerol-3-phosphate acyltransferase converts LPA into phosphatidic acid (PA or 1,2-diacyl-sn-glycerol 3-phosphate) by esterifying an acyl-group to the sn-2 position of the glycerol backbone. PA is then transferred to the inner mitochondrial membrane to continue cardiolipin synthesis. Fourth, magnesium-dependent phosphatidate cytidylyltransferase catalyzes the conversion of PA into CDP-diacylglycerol. Fifth, CDP-diacylglycerol--glycerol-3-phosphate 3-phosphatidyltransferase synthesizes phosphatidylglycerophosphate (PGP). Sixth, phosphatidylglycerophosphatase and protein-tyrosine phosphatase dephosphorylates PGP to form phosphatidylglycerol (PG). Last, cardiolipin synthase catalyzes the synthesis of cardiolipin by transferring a phosphatidyl group from a second CDP-diacylglycerol to PG. It requires a divalent metal cation cofactor. Newly synthesized cardiolipins undergo remodeling, a process carried out by the enzyme tafazzin. A mutated tafazzin gene disrupts this post-synthetic remodeling and causes Barth syndrome (BTHS), an X-linked human disease (PMID: 16973164). BTHS patients seem to lack acyl specificity and consequently, many potential cardiolipin species can exist (PMID: 16226238).

Steps:
1. NADH + Dihydroxyacetone phosphate + Hydrogen Ion => NAD + Glycerol 3-phosphate; enzyme: Glycerol-3-phosphate dehydrogenase [NAD(+)], cytoplasmic (GPD1)
2. Anteisotridecanoyl-CoA + Glycerol 3-phosphate => Coenzyme A + LPA(a-13:0/0:0); enzyme: Glycerol-3-phosphate acyltransferase 1, mitochondrial (GPAM)
3. Isotetracosanoyl-CoA + LPA(a-13:0/0:0) => Coenzyme A + PA(a-13:0/i-24:0); enzyme: 1-acyl-sn-glycerol-3-phosphate acyltransferase epsilon (AGPAT5)
4. PA(a-13:0/i-24:0) + Cytidine triphosphate => CDP-DG(a-13:0/i-24:0) + Pyrophosphate; enzyme: Phosphatidate cytidylyltransferase 2 (CDS2); EC 2.7.7.41
5. CDP-DG(a-13:0/i-24:0) + Glycerol 3-phosphate => Cytidine monophosphate + PGP(a-13:0/i-24:0); enzyme: CDP-diacylglycerol--glycerol-3-phosphate 3-phosphatidyltransferase, mitochondrial (PGS1); EC 2.7.8.5
6. Water + PGP(a-13:0/i-24:0) => PG(a-13:0/i-24:0) + Phosphate; enzyme: Phosphatidylglycerophosphatase and protein-tyrosine phosphatase 1 (PTPMT1)
7. CDP-DG(i-13:0/i-21:0) + PG(a-13:0/i-24:0) => Cytidine monophosphate + CL(a-13:0/i-24:0/i-13:0/i-21:0); enzyme: Cardiolipin synthase (CRLS1)

Linked pathways:
Glycolysis via Dihydroxyacetone phosphate

Proteins:
Phosphatidate cytidylyltransferase 2 (CDS2, O95674); Cardiolipin synthase (CRLS1, Q9UJA2); CDP-diacylglycerol--glycerol-3-phosphate 3-phosphatidyltransferase, mitochondrial (PGS1, Q32NB8); Glycerol-3-phosphate acyltransferase 1, mitochondrial (GPAM, Q9HCL2); Glycerol-3-phosphate dehydrogenase [NAD(+)], cytoplasmic (GPD1, P21695); Phosphatidylglycerophosphatase and protein-tyrosine phosphatase 1 (PTPMT1, Q8WUK0); 1-acyl-sn-glycerol-3-phosphate acyltransferase epsilon (AGPAT5, Q9NUQ2)

Metabolites:
Anteisotridecanoyl-CoA; CDP-DG(a-13:0/i-24:0); CDP-DG(i-13:0/i-21:0); CL(a-13:0/i-24:0/i-13:0/i-21:0); Coenzyme A; Cytidine monophosphate; Cytidine triphosphate; Dihydroxyacetone phosphate; Glycerol 3-phosphate; Hydrogen Ion; Isotetracosanoyl-CoA; LPA(a-13:0/0:0); NAD; NADH; PA(a-13:0/i-24:0); PG(a-13:0/i-24:0); PGP(a-13:0/i-24:0); Phosphate; Pyrophosphate; Water

References:
PMID 16678169, PMID 21173190, PMID 22409430, PMID 18238778, PMID 16460752, PMID 24549054, PMID 7772607, PMID 14702039, PMID 17974005